Triacylglycerol Degradation TG(20:1(13Z)/18:0/18:1(9Z)) (SMP0013776, PW014640)

Organism: Arabidopsis thaliana
Category: Metabolite Pathway / Metabolic

Summary
In higher plants, the primary seed storage reserve is triacylglycerol rather than carbohydrates. Thus, triacylglycerol degradation is an important pathway from which plants obtain energy for growth. First, triacylglycerol lipase, an enzyme localized to the oil body (storage vacuole) membrane, catalyzes the conversion of a triglyceride into a 1,2-diglyceride. Second, the predicted enzyme diglyceride lipase (coloured orange in the image) is theorized to catalyze the conversion of a 1,2-diglyceride iinto a 2-acylglycerol. Third, a 2-acylglycerol is spontaneously converted into a 1-monoglyceride. Fourth, acylhydrolase catalyzes the conversion of a 1-monoglyceride into glycerol. Fifth, glycerol kinase catalyzes the conversion of glycerol into glycerol 3-phosphate. Sixth, glycerol-3-phosphate dehydrogenase (coloured dark green in the image), localized to the mitochondrial inner membrane, catalyzes the conversion of glycerol 3-phosphate into glycerone phosphate.

Reactions and transport
1. Water + TG(20:1(13Z)/18:0/18:1(9Z)) => Oleic acid + Hydrogen Ion + DG(20:1(13Z)/18:0/0:0); enzyme: triacylglycerol lipase (SDP1); EC 3.1.1.3
2. Water + DG(20:1(13Z)/18:0/0:0) => Hydrogen Ion + Paullinic acid + MG(0:0/18:0/0:0); enzyme: diglyceride lipase (?); EC 3.1.1.34/3.1.1.79
3. MG(0:0/18:0/0:0) => MG(18:0/0:0/0:0); spontaneous
4. Water + MG(18:0/0:0/0:0) => Glycerol + Stearic acid + Hydrogen Ion; enzyme: acylhydrolase (DSEL); EC 3.1.1.23
5. Glycerol + Adenosine triphosphate <=> Adenosine diphosphate + Hydrogen Ion + Glycerol 3-phosphate; enzyme: glycerol kinase (NHO1); EC 2.7.1.30
6. Transport: Glycerol 3-phosphate [Cytosol] => Glycerol 3-phosphate [Mitochondrial Inner Membrane]; transporter: glycerol 3-phosphate transporter (?)
7. Glycerol 3-phosphate + an electron-transfer quinone => Glycerone phosphate + electron-transfer quinol; enzyme: glycerol-3-phosphate dehydrogenase (SDP6); EC 1.1.5.3

Linked pathways
diacylglycerol and triacylglycerol biosynthesis via TG(20:1(13Z)/18:0/18:1(9Z))

Proteins
glycerol kinase (NHO1, Q9M8L4); acylhydrolase (DSEL, O49523); glycerol 3-phosphate transporter (?, Z0Z000); glycerol-3-phosphate dehydrogenase (SDP6, Q9SS48); diglyceride lipase (?, Z0Z000); triacylglycerol lipase (SDP1, Q9LZA6)

Metabolites
Adenosine diphosphate; Adenosine triphosphate; DG(20:1(13Z)/18:0/0:0); Glycerol; Glycerol 3-phosphate; Glycerone phosphate; Hydrogen Ion; MG(0:0/18:0/0:0); MG(18:0/0:0/0:0); Oleic acid; Paullinic acid; Stearic acid; TG(20:1(13Z)/18:0/18:1(9Z)); Water; an electron-transfer quinone; electron-transfer quinol

References
PMID 22303259, PMID 21477884, PMID 14756771, PMID 12586344, PMID 11130712, PMID 27862469, PMID 11130713